Lactobacillus pentosus strain RI-031 (Tjmoutinho/Lactobacillus): Folate biosynthesis
Organism: Lactiplantibacillus pentosus
9 reactions and 7 genes.
The model file names no subsystems; reactions are grouped by the subsystem or pathway that their identifiers have in BiGG, VMH, KEGG or MetaCyc, so a group may be only a fragment of its pathway.

reaction | equation | compartment | EC | gene rule | PMID
2-amino-4-hydroxy-6-hydroxymethyl-7,8-dihydropteridine-diphosphate:4-aminobenzoate 2-amino-4-hydroxydihydropteridine-6-methenyltransferase | ABEE + 2-Amino-4-hydroxy-6-hydroxymethyl-7-8-dihydropteridinediphosphate => PPi + H+ + Dihydropteroate | cytosol | 2.5.1.15 | 1589_._20_._peg_._3148 or 1589_._20_._peg_._1397 | -
2-amino-4-hydroxy-6-hydroxymethyl-7,8-dihydropteridine:4-aminobenzoate 2-amino-4-hydroxydihydropteridine-6-methenyltransferase | ABEE + 6-hydroxymethyl dihydropterin <=> H2O + Dihydropteroate | cytosol | 2.5.1.15 | 1589_._20_._peg_._3148 or 1589_._20_._peg_._1397 | -
7,8-dihydropteroate:L-glutamate ligase (ADP-forming) | ATP + L-Glutamate + Dihydropteroate => ADP + Phosphate + H+ + Dihydrofolate | cytosol | 6.3.2.12, 6.3.2.17 | (1589_._20_._peg_._3146 or 1589_._20_._peg_._849) and (1589_._20_._peg_._3146 or 1589_._20_._peg_._849) | -
2-amino-4-hydroxy-6-(D-erythro-1,2,3-trihydroxypropyl)-7,8-dihydropteridine glycolaldehyde-lyase | Dihydroneopterin <=> Glycolaldehyde + 6-hydroxymethyl dihydropterin | cytosol | 4.1.2.25 | 1589_._20_._peg_._3143 | -
GTP 8,9-hydrolase | H2O + GTP => Formamidopyrimidine nucleoside triphosphate | cytosol | 3.5.4.16 | 1589_._20_._peg_._3145 or 1589_._20_._peg_._1839 | -
formamidopyrimidine nucleoside triphosphate amidohydrolase | H2O + Formamidopyrimidine nucleoside triphosphate <=> Formate + H+ + 2,5-Diaminopyrimidine nucleoside triphosphate | cytosol | 3.5.4.16 | 1589_._20_._peg_._3145 or 1589_._20_._peg_._1839 | -
2,5-Diaminopyrimidine nucleoside triphosphate mutase | 2,5-Diaminopyrimidine nucleoside triphosphate <=> 2,5-Diamino-6-(5'-triphosphoryl-3',4'-trihydroxy-2'-oxopentyl)- amino-4-oxopyrimidine | cytosol | 3.5.4.16 | 1589_._20_._peg_._3145 or 1589_._20_._peg_._1839 | -
2-Amino-4-hydroxy-6-(erythro-1,2,3-trihydroxypropyl) dihydropteridine triphosphate hydrolase | 2,5-Diamino-6-(5'-triphosphoryl-3',4'-trihydroxy-2'-oxopentyl)- amino-4-oxopyrimidine => H2O + 7,8-Dihydroneopterin 3'-triphosphate | cytosol | 3.5.4.16 | 1589_._20_._peg_._3145 or 1589_._20_._peg_._1839 | -
Tetrahydrofolate:L-glutamate gamma-ligase (ADP-forming) | ATP + L-Glutamate + Tetrahydrofolate => ADP + Phosphate + H+ + THF-L-glutamate | cytosol | 6.3.2.17 | (1589_._20_._peg_._3146 or 1589_._20_._peg_._849) and (1589_._20_._peg_._3146 or 1589_._20_._peg_._849) | -